One subsystem of KBase model GCF_000724605.1, a genome-scale metabolic model of Actinotignum schaalii: 4 reactions and 1 gene.
The model file names no subsystems; reactions are grouped by the subsystem or pathway that their identifiers have in BiGG, VMH, KEGG or MetaCyc, so a group may be only a fragment of its pathway.

- Pyruvate + H+ + Glyceraldehyde3-phosphate → CO2 + 1-deoxy-D-xylulose5-phosphate in the cytosol. 1-Deoxy-D-xylulose-5-phosphate pyruvate-lyase (carboxylating) (EC 2.2.1.7), no gene assigned.
- ATP + H+ + 4-Amino-5-phosphomethyl-2-methylpyrimidine → ADP + 4-Amino-2-methyl-5-diphosphomethylpyrimidine in the cytosol. ATP:4-amino-2-methyl-5-phosphomethylpyrimidine phosphotransferase (EC 2.7.4.7), no gene assigned.
- 4-Methyl-5--2-phosphoethyl-thiazole + 4-Amino-2-methyl-5-diphosphomethylpyrimidine → PPi + Thiamine phosphate in the cytosol. 2-methyl-4-amino-5-hydroxymethylpyrimidine-diphosphate:4-methyl-5-(2-phosphoethyl)-thiazole 2-methyl-4-aminopyridine-5-methenyltransferase (EC 2.5.1.3), no gene assigned.
- ATP + H+ + Thiamine phosphate ⇌ ADP + TPP in the cytosol. ATP:thiamin-phosphate phosphotransferase (EC 2.7.4.16), encoded by thiL [FB03_RS02850].

Subsystem: Thiamine metabolism